Sulfur cycle - Vagococcus lutrae
KEGG pathway vlu01320
Organism: Vagococcus lutrae (Prokaryotes > Bacteria > Bacilli > Vagococcus)
Projected from a reference pathway through KEGG orthologs, so not all of it need apply to this organism.
Only part of this genome's gene assignments is listed here.
Class: Pathway map

Sulfur is one of the six most common chemical elements CHNOPS that constitute living organisms. This map shows a biogeochemical cycle of sulfur compounds and how different microorganisms are responsible for chemical transformations under different environments including atmospheric, hydrospheric and lithospheric environments. Details of chemical reactions and responsible enzymes are shown in map00920 for Sulfur metabolism. Here chemical transformations are represented by KEGG modules, including sulfur reduction from elemental sulfur to hydrogen sulfide by sulfur-reducing bacteria and archaea, sulfide oxidation from hydrogen sulfide to elemental sulfur by sulfur-oxidizing phototrophs, sulfur oxidataion from thiosulfate to sulfate by sulfur-oxidizing chemotrophs, dissimilatory sulfate reduction by sulfate-reducing bacteria and archaea, and assimilatory sulfate reduction by both prokaryotes and eukaryotes excluding animals.

Reactions
Hydrogen sulfide => L-Cysteine. O-Acetyl-L-serine + Hydrogen sulfide <=> L-Cysteine + Acetate (R00897, EC 2.5.1.47). Catalysed by cysteine synthase: cysK (M2919_01320).

Modules complete in this genome
Cysteine biosynthesis, serine => cysteine (M00021)
